525263.3 (emmamglass/ProbioticsAndWomensHealth), a genome-scale metabolic model of Corynebacterium lipophiloflavum DSM 44291: subsystems with one or two reactions
The model file names no subsystems; reactions are grouped by the subsystem or pathway that their identifiers have in BiGG, VMH, KEGG or MetaCyc, so a group may be only a fragment of its pathway.
Gene identifiers with a prefix, such as csan:E3227_02515, appear to be sequence matches in KEGG and can belong to other species.

1. glutarate-semialdehyde:NAD+ oxidoreductase, EC 1.2.1.20
   NAD + 5-Oxopentanoate + H2O <=> Glutarate + NADH + 2 H+  (cytosol)
   Genes: csan:E3227_02515 or csan:E3227_07170
2. L-3-Aminobutyryl-CoA ammonia-lyase, EC 4.3.1.14
   L-3-Aminobutyryl-CoA => NH3 + Crotonyl-CoA  (cytosol)
   Genes: ica:Intca_1793
Subsystem: Lysine degradation

1. 1-deoxy-1-imino-D-erythrose 4-phosphate synthase, EC 2.2.1.1
   ribose-5-phosphate + Aminofructose 6-phosphate <=> Iminoerythrose 4-phosphate + Sedoheptulose7-phosphate  (cytosol)
   Genes: csan:E3227_09105
Subsystem: Biosynthesis of ansamycins

1. Transketolase, Putative, EC 2.2.1.1
   D-fructose-6-phosphate + Glyceraldehyde3-phosphate <=> D-Erythrose4-phosphate + D-Xylulose5-phosphate  (cytosol)
   Genes: csan:E3227_09105
2. Sedoheptulose 1,7-Bisphosphate D-Glyceraldehyde-3-Phosphate-Lyase, EC 4.1.2.-, 4.1.2.13
   Glycerone-phosphate + D-Erythrose4-phosphate <=> Sedoheptulose 1,7-bisphosphate  (cytosol)
   Genes: cmq:B840_12975 or csan:E3227_05250
Subsystem: Carbon fixation in photosynthetic organisms

1. ATP:molybdopterin adenylyltransferase, EC 2.7.7.75
   Molybdopterin + ATP <=> 5'-O-{[({[(5aR,8R,9aR)-2-amino-4-oxo-6-sulfanyl-7-sulfido-3,5,5a,8,9a,10-hexahydro-4H-pyrano[3,2-g]pteridin-8-yl]methoxy}phosphinato)oxy]phosphinato}adenosine + PPi  (cytosol)
   Genes: rpne:NCTC8284_03738 or tts:Ththe16_0036
2. Adenylyl-Molybdopterin:Molybdate Molybdate Transferase (Amp-Forming), EC 2.10.1.1
   Molybdate + H+ + 5'-O-{[({[(5aR,8R,9aR)-2-amino-4-oxo-6-sulfanyl-7-sulfido-3,5,5a,8,9a,10-hexahydro-4H-pyrano[3,2-g]pteridin-8-yl]methoxy}phosphinato)oxy]phosphinato}adenosine <=> Mo-molybdopterin + H2O + AMP  (cytosol)
   Genes: csan:E3227_00560 or lxl:KDY119_02433 or aai:AARI_04680 or iva:Isova_2221
Subsystem: molybdenum cofactor biosynthesis

1. 2-Oxoglutarate dehydrogenase complex, EC 1.2.1.M9, 1.2.4.2, 1.8.1.4
   NAD + CoA + 2-Oxoglutarate <=> Succinyl-CoA + NADH + CO2  (cytosol)
   Genes: cgl:NCgl1084 or cthm:CFE_2278 or csan:E3227_02945 or aqd:D1816_25410 or lil:LA_2115 or ehr:EHR_12850 or csan:E3227_07385 or nsr:NS506_03143
Subsystem: superpathway of cytosolic glycolysis (plants), pyruvate dehydrogenase and TCA cycle

1. ALAR, EC 5.1.1.1
   L-Alanine <=> D-Alanine  (cytosol)
   Genes: caz:CARG_08065 or csan:E3227_02125
2. ALAALAr, EC 6.3.2.4
   ATP + 2 D-Alanine => ADP + Phosphate + H+ + Ala-Ala  (cytosol)
   Genes: csan:E3227_09925
Subsystem: D-Alanine metabolism

1. Alcohol:Nad+ Oxidoreductase, EC 1.1.1.1
   (2-Naphthyl)methanol + NAD <=> 2-Naphthaldehyde + NADH + H+  (cytosol)
   Genes: csan:E3227_04495 or bxe:Bxe_B2518 or msm:MSMEG_6616 or cur:cu1829
2. 1-Hydroxymethylnaphthalene:Nad+ Oxidoreductase, EC 1.1.1.1
   1-Naphthalenemethanol + NAD <=> 1-Naphthaldehyde + NADH + H+  (cytosol)
   Genes: csan:E3227_04495 or bxe:Bxe_B2518 or msm:MSMEG_6616 or cur:cu1829
Subsystem: Naphthalene degradation

1. Retinol Dehydrogenase, EC 1.1.1.1, 1.1.1.105
   Retinol + NAD <=> Retinal + NADH + H+  (cytosol)
   Genes: csan:E3227_04495 or bxe:Bxe_B2518 or msm:MSMEG_6616 or cur:cu1829
Subsystem: Retinol metabolism

1. FMN reductase, EC 1.5.1.-, 1.5.1.29, 1.5.1.38
   NADPH + FMN + H+ <=> NADP + FMNH2  (cytosol)
   Genes: csan:E3227_08805
Subsystem: Butirosin and neomycin biosynthesis

1. Propanoyl-Coa:Nadp+ 2-Oxidoreductase, Nucleus, EC 1.3.1.-, 1.3.1.84
   NADP + Propionyl-CoA <=> Acrylyl-CoA + NADPH + H+  (cytosol)
   Genes: csan:E3227_04305
Subsystem: Carbon fixation pathways in prokaryotes

1. 1D-myo-Inositol 1-phosphate phosphohydrolase, EC 3.1.3.25
   Inositol 1-phosphate + H2O => L-Inositol + Phosphate  (cytosol)
   Genes: csan:E3227_08575 or csan:E3227_07805
2. 1D-myo-Inositol 4-phosphate phosphohydrolase, EC 3.1.3.25
   Inositol 4-phosphate + H2O => Phosphate + L-Inositol  (cytosol)
   Genes: csan:E3227_08575 or csan:E3227_07805
Subsystem: Inositol phosphate metabolism

1. Pyruvate Dehydrogenase, EC 1.2.1.-, 1.2.1.M10, 1.2.4.1
   NAD + CoA + Pyruvate <=> NADH + CO2 + Acetyl-CoA  (cytosol)
   Genes: cthm:CFE_2278 or csan:E3227_02945 or aqd:D1816_25410 or csan:E3227_07190 or lil:LA_2115 or ehr:EHR_12850 or nsr:NS506_03143
Subsystem: pyruvate fermentation to acetate and lactate I

1. R07385, EC 3.1.4.4
   Plasmenylethanolamine + H2O <=> Aminoethanol + 2-Acyl-1-(1-alkenyl)-sn-glycero-3-phosphate + H+  (cytosol)
   Genes: bue:BRPE67_BCDS02640
Subsystem: Ether lipid metabolism

1. 5-fluoromuconolactone lactonohydrolase, EC 3.1.1.45
   5-Fluoromuconolactone + H2O <=> F- + 2 H+ + Maleylacetate  (cytosol)
   Genes: daq:DAQ1742_00244
2. 4-fluoromuconolactone lactonohydrolase, EC 3.1.1.45
   4-Fluoromuconolactone + H2O <=> 2 H+ + F- + Maleylacetate  (cytosol)
   Genes: daq:DAQ1742_00244
Subsystem: Fluorobenzoate degradation

1. Dienelactone Hydrolase, EC 3.1.1.45
   2-Chloro-5-methyl-cis-dienelactone + H2O <=> 2-Chloro-5-methylmaleylacetate + H+  (cytosol)
   Genes: daq:DAQ1742_00244
2. Dienelactone Hydrolase, EC 3.1.1.45
   3-Chloro-2-methylmaleylacetate + H+ => 3-Chloro-2-methyldienelactone + H2O  (cytosol)
   Genes: daq:DAQ1742_00244
Subsystem: Toluene degradation

1. S-sulfanylglutathione:oxygen oxidoreductase, EC 1.13.11.18
   S-Sulfanylglutathione + H2O + O2 => GSH + H+ + Sulfite  (cytosol)
   Genes: age:AA314_00822
Subsystem: sulfide oxidation III (persulfide dioxygenase)

1. O3-Acetyl-L-serine acetate-lyase (adding hydrogen sulfide), EC 2.5.1.47
   O-Acetyl-L-serine + Selenide <=> Selenocysteine + Acetate  (cytosol)
   Genes: bvs:BARVI_00040 or csan:E3227_05975
Subsystem: superpathway of seleno-compound metabolism

1. Sulfatide sulfohydrolase, EC 3.1.6.1, 3.1.6.8
   Sulfatide + H2O <=> Cerebroside + Sulfate + H+  (cytosol)
   Genes: vir:X953_15095 or phh:AFB00_17025
Subsystem: Sphingolipid metabolism

1. S-(Hydroxymethyl)Mycothiol:Nad+ Oxidoreductase, EC 1.1.1.306
   (1S,2R,3R,4S,5S,6R)-2,3,4,5,6-pentahydroxycyclohexyl 2-{[N-acetyl-S-(hydroxymethyl)-L-cysteinyl]amino}-2-deoxy-alpha-D-glucopyranoside + NAD <=> S-Formylmycothiol + NADH + H+  (cytosol)
   Genes: bfa:Bfae_21860 or csan:E3227_03020
Subsystem: methanol oxidation to carbon dioxide

1. 3-hydroxy-5-methylhex-4-enoyl-CoA hydro-lyase, EC 4.2.1.-, 4.2.1.17
   (2E)-5-Methylhexa-2,4-dienoyl-CoA + H2O <=> 3-Hydroxy-5-methylhex-4-enoyl-CoA  (cytosol)
   Genes: csan:E3227_06320 or csan:E3227_00435 or csan:E3227_05445
2. 3-hydroxy-5-methylhex-4-enoyl-CoA:NAD+ oxidoreductase, EC 1.1.1.35
   NAD + 3-Hydroxy-5-methylhex-4-enoyl-CoA <=> 5-Methyl-3-oxo-4-hexenoyl-CoA + NADH + H+  (cytosol)
   Genes: csan:E3227_04420
Subsystem: Geraniol degradation

1. Atech2, EC 4.2.1.119, 4.2.1.17, 4.2.1.55
   3-Hydroxybutanoyl-CoA <=> H2O + Crotonyl-CoA  (cytosol)
   Genes: csan:E3227_06320 or csan:E3227_00435 or csan:E3227_05445 or dex:HWD60_13890
Subsystem: unsaturated, even numbered fatty acid beta-oxidation

1. GDPmannose:dolichyl-phosphate O-beta-D-mannosyltransferase, EC 2.4.1.83
   Dolichyl phosphate + H+ + GDP-mannose <=> Dolichyl phosphate D-mannose + GDP  (cytosol)
   Genes: mba:Mbar_A1132 or csan:E3227_09440
Subsystem: N-Glycan biosynthesis

1. N-acetyldemethylphosphinothricin:L-alanine:L-alanine ligase(AMP-forming)
   N-Adpt + H2O + 3 ATP + 2 L-Alanine <=> N-Acetyldemethylphosphinothricin tripeptide + 3 PPi + 3 AMP + 6 H+  (cytosol)
   Genes: ag:CAJ14039
Subsystem: Phosphonate and phosphinate metabolism

1. Carbonic acid hydro-lyase, EC 4.2.1.1
   H+ + H2CO3 <=> H2O + CO2  (cytosol)
   Genes: mrm:A7982_13556 or csan:E3227_05590
Subsystem: cyanate degradation

1. Glu-Trna(Gln):L-Glutamine Amido-Ligase(Adp-Forming), EC 6.3.5.7
   Glu-tRNA(Gln) + H2O + ATP + L-Glutamine <=> Gln-tRNA(Gln) + ADP + Phosphate + L-Glutamate + H+  (cytosol)
   Genes: csan:E3227_10270 or csan:E3227_10275 or csan:E3227_10245
2. Asp-tRNA(Asn):L-glutamine amido-ligase (ADP-forming), EC 6.3.5.6
   Asn-tRNA(Asn) + ADP + Phosphate + L-Glutamate + 2 H+ <=> Asp-tRNA(Asn) + H2O + ATP + L-Glutamine  (cytosol)
   Genes: csan:E3227_10270 or csan:E3227_10275 or csan:E3227_10245
Subsystem: Aminoacyl-tRNA biosynthesis

1. Acrylamidase, EC 3.5.1.4
   Acrylamide + H2O => Acrylate + NH3  (cytosol)
   Genes: lagg:B0E33_10030
Subsystem: Styrene degradation

1. Beta-D-Glucosyl-2-Coumarinate Glucohydrolase, EC 3.2.1.21
   beta-D-Glucosyl-2-coumarinate + H2O <=> 2-Coumarinate + beta-D-Glucose  (cytosol)
   Genes: mfol:DXT68_14260 or now:GBF35_11770 or lxy:O159_27230
Subsystem: Phenylpropanoid biosynthesis

1. 3-Hydroxybutanoate:Nad+ Oxidoreductase, Glyoxysome, EC 1.1.1.30
   (R)-3-Hydroxybutanoate + NAD <=> Acetoacetate + NADH + H+  (cytosol)
   Genes: pfib:PI93_011450
Subsystem: Synthesis and degradation of ketone bodies

1. R09307
   (S)-Hemiketal => (S)-4-(3'-acetyl-5'-hydroxy-4'-oxo-1',4'-dihydronapthalen-2'-yl)-3-hydroxybutanoate  (cytosol)
   Genes: stre:GZL_01083
2. R09308, EC 4.2.1.-
   (S)-Hemiketal => (S)-DNPA + H2O  (cytosol)
   Genes: stre:GZL_01083
Subsystem: Biosynthesis of type II polyketide products

1. Udp-2,3-Bis(3-Hydroxytetradecanoyl)Glucosamine:2,3-Bis-(3-Hydroxytetradecanoyl)-Alpha-D-Glucosaminyl-1-Phosphate 2,3-Bis(3-Hydroxytetradecanoyl)-Glucosaminyltransferase, EC 2.4.1.182
   UDP-2,3-bis(3-hydroxytetradecanoyl)glucosamine + Lipid X <=> Lipid A disaccharide + UDP  (cytosol)
   Genes: bacc:BRDCF_p905
2. Lipid-A 4'-Kinase, EC 2.7.1.130
   ATP + Lipid A disaccharide <=> Lipid IV(A) + ADP + H+  (cytosol)
   Genes: net:Neut_2110
Subsystem: Lipopolysaccharide biosynthesis

1. Udp-N-Acetyl-D-Glucosamine:Undecaprenyl-Phosphate N-Acetyl-D-Glucosamine Phosphotransferase, EC 2.7.8.33
   UDP-N-acetylglucosamine + Undecaprenylphosphate <=> Undecaprenyl diphospho N-acetyl-glucosamine + UMP  (cytosol)
   Genes: csan:E3227_10475
Subsystem: enterobacterial common antigen biosynthesis

1. octanoyl-[acp]:protein N6-octanoyltransferase, EC 2.3.1.181
   Apoprotein + Octanoyl-ACP <=> Protein N6-(octanoyl)lysine + H+ + ACP  (cytosol)
   Genes: csan:E3227_07365
Subsystem: Lipoic acid metabolism

1. Phosphoenolpyruvate:glycerone phosphotransferase, EC 2.7.1.121
   Phosphoenolpyruvate + Glycerone => Pyruvate + Glycerone-phosphate  (cytosol)
   Genes: csp:WM42_2512
Subsystem: glycerol degradation V

1. L-Aspartate-4-Semialdehyde Hydro-Lyase (Adding Pyruvate And Cyclizing), EC 4.2.1.52
   Pyruvate + L-Aspartate4-semialdehyde => Dihydrodipicolinate + 2 H2O + H+  (cytosol)
Subsystem: L-lysine biosynthesis I

1. Trans-Rxn0-239.Cp
   Nitrite [extracellular] + Nitrate [extracellular] <=> Nitrate [cytosol] + Nitrite [cytosol]
Subsystem: nitrate reduction I (denitrification)

1. RXN-8926
   Isobutyryl-CoA + 3 H2O + H+ + 2 Malonyl-acyl-carrierprotein- <=> (E)-8-methyl-6-nonenoate + 4 O2 + CoA + 2 ACP  (cytosol)
2. rxn41088_c
   9 NADPH + 8 H+ + Isobutyryl-CoA + 2 Malonyl-acyl-carrierprotein- <=> 5 H2O + 9 NADP + CoA + 2 ACP + (E)-8-methyl-6-nonenoate  (cytosol)
Subsystem: capsaicin biosynthesis

1. RXN-9458.ce
   2 Fe2+ [extracellular] <=> 2 Fe2+ [cytosol]
Subsystem: iron reduction and absorption

1. R09996
   2 NO <=> O2 + N2  (cytosol)
Subsystem: nitrite-dependent anaerobic methane oxidation

1. Reduced Flavodoxin:Dinitrogen Oxidoreductase (Atp-Hydrolysing), EC 1.19.6.1
   6 Reduced-flavodoxins + H2O + ATP + 7 H+ + N2 <=> 6 Oxidized-flavodoxins + ADP + Phosphate + 2 NH3  (cytosol)
Subsystem: nitrogen fixation II (flavodoxin)

1. D-glucose transport in via proton symport
   D-Glucose [extracellular] + H+ [extracellular] <=> D-Glucose [cytosol] + H+ [cytosol]
Subsystem: 1,3-propanediol biosynthesis (engineered)

1. NITROGENASE-RXN, EC 1.18.6.1
   16 H2O + 16 ATP + N2 + 8 Reduced-ferredoxins <=> 16 ADP + 16 Phosphate + 2 NH3 + 6 H+ + H2 + 8 Oxidized-ferredoxins  (cytosol)
Subsystem: nitrogen fixation I (ferredoxin)

1. bifurcating [FeFe] hydrogenase, EC 1.12.1.4
   NAD + 2 H2 + 2 Oxidized-ferredoxins <=> NADH + 3 H+ + 2 Reduced-ferredoxins  (cytosol)
Subsystem: hydrogen production I